AGORA2 Variovorax paradoxus NBRC 15149: Alanine and aspartate metabolism
Organism: Variovorax paradoxus NBRC 15149
10 reactions and 31 genes.

1. Alanine Racemase (ALAR), EC 5.1.1.1
   L-alanine <-> D-alanine  (cytosol)
   Genes: VPA02S_RS11145
   Rhea 20252; KEGG R00401; MetaNetX MNXR95693

2. D-alanine--D-alanine ligase (EC 6.3.2.4) (ALAALA)
   2 D-alanine + ATP -> ADP + D-Alanyl-D-alanine + H+ + phosphate  (cytosol)
   MetaNetX MNXR614

3. D-Amino acid dehydrogenase (DAAD), EC 1.4.99.1
   D-alanine + FAD + H2O -> FADH2 + Ammonium + Pyruvate  (cytosol)
   Genes: VPA02S_RS24885 or VPA02S_RS17300 or VPA02S_RS05120 or VPA02S_RS27400 or VPA02S_RS30090 or VPA02S_RS23460 or VPA02S_RS09000 or VPA02S_RS01920
   MetaNetX MNXR82105

4. ala-L[c]:3-oxopropanoate aminotransferase (L_ALAOPAT), EC 2.6.1.18
   2-methyl-3-oxopropanoate + L-alanine <-> (S)-3-aminoisobutyric acid + Pyruvate  (cytosol)
   Genes: VPA02S_RS14825 or VPA02S_RS04955
   MetaNetX MNXR6030

5. Argininosuccinate Lyase (ARGSL), EC 4.3.2.1
   N(omega)-(L-Arginino)succinate <-> L-arginine + Fumarate  (cytosol)
   Genes: VPA02S_RS06055
   Rhea 24023; KEGG R01086; MetaNetX MNXR95948

6. Argininosuccinate Synthase (ARGSS), EC 6.3.4.5
   L-aspartate + ATP + L-citrulline -> AMP + N(omega)-(L-Arginino)succinate + H+ + Diphosphate  (cytosol)
   Genes: VPA02S_RS24425
   Rhea 10935; KEGG R01954; MetaNetX MNXR95949

7. Asparagine Synthase (Glutamine-Hydrolysing) (ASNS1), EC 6.3.5.4
   L-aspartate + ATP + L-glutamine + H2O -> AMP + L-asparagine + L-glutamate + H+ + Diphosphate  (cytosol)
   Rhea 12231; KEGG R00578; MetaNetX MNXR96059

8. L-Asparagine Amidohydrolase / Cyanoamino Acid Metabolism / Nitrogen Metabolism Ec:3.5.1.1 Ec:3.5.1.38 (r0127)
   L-asparagine + H2O -> L-aspartate + Ammonium  (cytosol)
   Genes: VPA02S_RS30740 or VPA02S_RS29890
   MetaNetX MNXR81754

9. L-aspartase (ASPT), EC 4.3.1.1
   L-aspartate -> Fumarate + Ammonium  (cytosol)
   Genes: VPA02S_RS08655 or VPA02S_RS25120
   Rhea 16604; KEGG R00490; MetaNetX MNXR96099

10. Aspartate Transaminase (ASPTA), EC 2.6.1.1
   2-Oxoglutarate + L-aspartate <-> L-glutamate + Oxaloacetate  (cytosol)
   Genes: VPA02S_RS24025 or VPA02S_RS20220 or VPA02S_RS06170 or VPA02S_RS30390 or VPA02S_RS09480 or VPA02S_RS09015 or VPA02S_RS03335 or VPA02S_RS29535 or VPA02S_RS07945 or VPA02S_RS27700 or VPA02S_RS17515 or VPA02S_RS24075 or VPA02S_RS25680 or VPA02S_RS10730
   Rhea 21827; KEGG R00355; MetaNetX MNXR96079

Genes: VPA02S_RS11145, VPA02S_RS06055, VPA02S_RS24425, VPA02S_RS08655, VPA02S_RS25120, VPA02S_RS24025, VPA02S_RS20220, VPA02S_RS06170, VPA02S_RS30390, VPA02S_RS09480, VPA02S_RS09015, VPA02S_RS03335, VPA02S_RS29535, VPA02S_RS07945, VPA02S_RS27700, VPA02S_RS17515, VPA02S_RS24075, VPA02S_RS25680, VPA02S_RS10730, VPA02S_RS24885, VPA02S_RS17300, VPA02S_RS05120, VPA02S_RS27400, VPA02S_RS30090, VPA02S_RS23460, VPA02S_RS09000, VPA02S_RS01920, VPA02S_RS14825, VPA02S_RS04955, VPA02S_RS30740, VPA02S_RS29890